Pathway: O-Antigen nucleotide sugar biosynthesis - Francisella philomiragia O#319-036
KEGG pathway fpm00541
Organism: Francisella philomiragia O#319-036 (Prokaryotes > Bacteria > other Gammaproteobacteria > Francisella)
Projected from a reference pathway through KEGG orthologs, so not all of it need apply to this organism.
Class: Metabolism > Glycan biosynthesis and metabolism

## dTDP-L-Rha biosynthesis, Glc-1P => dTDP-L-Rha (module M00793, complete in this genome)
1) D-Glucose 1-phosphate => dTDP-glucose. dTTP + D-Glucose 1-phosphate <=> Diphosphate + dTDP-glucose (R02328, EC 2.7.7.24). Catalysed by glucose-1-phosphate thymidylyltransferase: rfbA (LA56_939).
2) dTDP-glucose => dTDP-4-oxo-6-deoxy-D-glucose. dTDP-glucose <=> dTDP-4-oxo-6-deoxy-D-glucose + H2O (R06513, EC 4.2.1.46). Catalysed by dTDP-glucose 4,6-dehydratase: rfbB (LA56_936).
3) dTDP-4-oxo-6-deoxy-D-glucose <=> dTDP-4-dehydro-beta-L-rhamnose (R06514, EC 5.1.3.13). Catalysed by dTDP-4-dehydrorhamnose 3,5-epimerase: rfbC (LA56_938).
4) dTDP-4-dehydro-beta-L-rhamnose => dTDP-L-rhamnose. dTDP-L-rhamnose + NADP+ <=> dTDP-4-dehydro-beta-L-rhamnose + NADPH + H+ (R02777, EC 1.1.1.133). Catalysed by dTDP-4-dehydrorhamnose reductase: rfbD (LA56_937).

## dTDP-D-Fuc4NAc biosynthesis, Glc-1P => dTDP-D-Fuc4NAc (module M01025, complete in this genome)
1) D-Glucose 1-phosphate => dTDP-glucose. Reaction R02328 (rfbA), as in step 1 of module M00793.
2) dTDP-glucose => dTDP-4-oxo-6-deoxy-D-glucose. Reaction R06513 (rfbB), as in step 2 of module M00793.
3) dTDP-4-oxo-6-deoxy-D-glucose => dTDP-4-amino-4,6-dideoxy-D-galactose. dTDP-4-amino-4,6-dideoxy-D-galactose + 2-Oxoglutarate <=> dTDP-4-oxo-6-deoxy-D-glucose + L-Glutamate (R04438, EC 2.6.1.59). Catalysed by dTDP-4-amino-4,6-dideoxygalactose transaminase: wecE (LA56_932).
4) dTDP-4-amino-4,6-dideoxy-D-galactose => dTDP-4-acetamido-4,6-dideoxy-alpha-D-galactose. Acetyl-CoA + dTDP-4-amino-4,6-dideoxy-D-galactose <=> CoA + dTDP-4-acetamido-4,6-dideoxy-alpha-D-galactose (R10142, EC 2.3.1.210). Catalysed by dTDP-4-amino-4,6-dideoxy-D-galactose acyltransferase: LA56_224.

## GDP-L-Fuc biosynthesis, GDP-Man => GDP-L-Fuc (module M01016, complete in this genome)
1) GDP-mannose => GDP-4-dehydro-6-deoxy-D-mannose. GDP-mannose <=> GDP-4-dehydro-6-deoxy-D-mannose + H2O (R00888, EC 4.2.1.47). Catalysed by GDPmannose 4,6-dehydratase: gmd (LA56_942).
2) GDP-4-dehydro-6-deoxy-D-mannose => GDP-L-fucose. GDP-L-fucose + NADP+ <=> GDP-4-dehydro-6-deoxy-D-mannose + NADPH + H+ (R05692, EC 1.1.1.271). Catalysed by GDP-L-fucose synthase: LA56_940.

## UDP-ManNAcA biosynthesis, UDP-GlcNAc => UDP-ManNAcA (module M01014, complete in this genome)
1) UDP-N-acetyl-alpha-D-glucosamine <=> UDP-N-acetyl-D-mannosamine (R00420, EC 5.1.3.14). Catalysed by UDP-N-acetylglucosamine 2-epimerase (non-hydrolysing): LA56_1021.
2) UDP-N-acetyl-D-mannosamine => UDP-N-acetyl-D-mannosaminouronate. UDP-N-acetyl-D-mannosamine + 2 NAD+ + H2O <=> UDP-N-acetyl-D-mannosaminouronate + 2 NADH + 2 H+ (R03317, EC 1.1.1.336). Catalysed by UDP-N-acetyl-D-mannosaminuronic acid dehydrogenase: LA56_1020.

## Further reactions
  UDP-N-acetyl-alpha-D-glucosamine => UDP-2-acetamido-4-dehydro-2,6-dideoxyglucose. UDP-N-acetyl-alpha-D-glucosamine <=> UDP-2-acetamido-4-dehydro-2,6-dideoxyglucose + H2O (R10266, EC 4.2.1.135). Catalysed by UDP-N-acetylglucosamine 4,6-dehydratase: LA56_946.
  UDP-glucose => UDP-glucuronate. UDP-glucose + H2O + 2 NAD+ <=> UDP-glucuronate + 2 NADH + 2 H+ (R00286, EC 1.1.1.22). Catalysed by UDPglucose 6-dehydrogenase: LA56_683.
  UDP-2-acetamido-3-amino-2,3-dideoxy-alpha-D-glucuronate => UDP-2,3-diacetamido-2,3-dideoxy-alpha-D-glucuronate. Acetyl-CoA + UDP-2-acetamido-3-amino-2,3-dideoxy-alpha-D-glucuronate <=> CoA + UDP-2,3-diacetamido-2,3-dideoxy-alpha-D-glucuronate (R10100, EC 2.3.1.201). Catalysed by UDP-2-acetamido-3-amino-2,3-dideoxy-glucuronate N-acetyltransferase: LA56_921.
  D-Mannose 1-phosphate <=> GDP-mannose. GTP + D-Mannose 1-phosphate <=> Diphosphate + GDP-mannose (R00885, EC 2.7.7.13). Catalysed by mannose-1-phosphate guanylyltransferase: LA56_943.
  D-Glucose 1-phosphate <=> UDP-glucose. UTP + D-Glucose 1-phosphate <=> Diphosphate + UDP-glucose (R00289, EC 2.7.7.9). Catalysed by UTP--glucose-1-phosphate uridylyltransferase: galU (LA56_313).
  N-Acetyl-alpha-D-glucosamine 1-phosphate => UDP-N-acetyl-alpha-D-glucosamine. UTP + N-Acetyl-alpha-D-glucosamine 1-phosphate <=> Diphosphate + UDP-N-acetyl-alpha-D-glucosamine (R00416, EC 2.7.7.23). Catalysed by bifunctional UDP-N-acetylglucosamine pyrophosphorylase / glucosamine-1-phosphate N-acetyltransferase: glmU (LA56_1819).

## Other genes on the map
  galE (LA56_688): UDP-glucose 4-epimerase GalE [K01784; EC 5.1.3.2]
  LA56_1749: mannose-6-phosphate isomerase family protein [K01809; EC 5.3.1.8]
  LA56_908: phosphoglucomutase/phosphomannomutase, alpha/beta/alpha domain III family protein [K01840; EC 5.4.2.8]

## Modules complete in this genome
  CMP-KDO biosynthesis, ribulose-5P => CMP-KDO (M00063)
  dTDP-L-Rha biosynthesis, Glc-1P => dTDP-L-Rha (M00793)
  GDP-L-Fuc biosynthesis, GDP-Man => GDP-L-Fuc (M01016)
  UDP-ManNAcA biosynthesis, UDP-GlcNAc => UDP-ManNAcA (M01014)
  dTDP-D-Fuc4NAc biosynthesis, Glc-1P => dTDP-D-Fuc4NAc (M01025)
